kegg_model (ArnaudBelcour/kegg2bipartitegraph): Propanoyl-CoA metabolism, propanoyl-CoA => succinyl-CoA
Organism: an organism or community that the file does not name
3 reactions and 19 genes.

1. (R)-methylmalonyl-CoA CoA-carbonylmutase
   (R)-Methylmalonyl-CoA => Succinyl-CoA  (cytosol)
   Genes: K01847 or K01848 or K01849

2. propanoyl-CoA:carbon-dioxide ligase (ADP-forming)
   ATP + Propanoyl-CoA + HCO3- => ADP + Orthophosphate + (S)-Methylmalonyl-CoA  (cytosol)
   Genes: K01964 or K01965 or K01966 or K11263 or K15036 or K15037 or K15052 or K18472 or K18603 or K18604 or K18605 or K19312 or K22568 or K27094 or K27095

3. methylmalonyl-CoA epimerase
   (R)-Methylmalonyl-CoA => (S)-Methylmalonyl-CoA  (cytosol)
   Genes: K05606